Metabolic pathways - Labrenzia sp. CP4 (part 8 of 9)
KEGG pathway lap01100
Organism: Labrenzia sp. CP4 (Prokaryotes > Bacteria > Alphaproteobacteria > Labrenzia)
The steps and any description are KEGG's general ones. This genome's genes are matched to them by orthology.
Only part of this genome's gene assignments is listed here.

Further reactions
  Benzoyl-CoA <=> Benzoate. ATP + Benzoate + CoA <=> AMP + Diphosphate + Benzoyl-CoA (R01422, EC 6.2.1.25). Catalysed by 4-hydroxybenzoate-CoA ligase: ACP90_01135.
  4-Hydroxybenzoyl-CoA <=> 4-Hydroxybenzoate. ATP + 4-Hydroxybenzoate + CoA <=> AMP + Diphosphate + 4-Hydroxybenzoyl-CoA (R01300, EC 6.2.1.27). Catalysed by 4-hydroxybenzoate-CoA ligase: ACP90_01135.
  4-Hydroxybenzoyl-CoA <=> 4-Hydroxybenzoate. 4-Hydroxybenzoyl-CoA + H2O <=> 4-Hydroxybenzoate + CoA (R01301, EC 3.1.2.23). Catalysed by 4-hydroxybenzoyl-CoA thioesterase: ACP90_18540.
  3-Oxoadipyl-CoA <=> 3-Oxoadipate. Succinyl-CoA + 3-Oxoadipate <=> Succinate + 3-Oxoadipyl-CoA (R02990, EC 2.8.3.6). Catalysed by 3-oxoadipate CoA-transferase, alpha subunit: ACP90_24160; 3-oxoadipate CoA-transferase, beta subunit: ACP90_24155.
  L-Formylkynurenine <=> Formylanthranilate. L-Formylkynurenine + H2O <=> Formylanthranilate + L-Alanine (R03936, EC 3.7.1.3). Catalysed by kynureninase: ACP90_18810, ACP90_24000.
  Formylanthranilate <=> Anthranilate. Formylanthranilate + H2O <=> Formate + Anthranilate (R00988, EC 3.5.1.9). Catalysed by arylformamidase: ACP90_13950; arylformamidase: ACP90_23990.
  Anthranilate <=> L-Kynurenine. L-Kynurenine + H2O <=> Anthranilate + L-Alanine (R00987, EC 3.7.1.3). Catalysed by kynureninase: ACP90_18810, ACP90_24000.
  3-Hydroxyanthranilate <=> Cinnavalininate. 2 3-Hydroxyanthranilate + 4 Oxygen <=> Cinnavalininate + 2 Superoxide + 2 Hydrogen peroxide + 2 H+ (R02670, EC 1.11.1.21). Catalysed by catalase-peroxidase: ACP90_20025.
  Nicotinate D-ribonucleotide <=> Deamino-NAD+. Deamino-NAD+ + H2O <=> AMP + Nicotinate D-ribonucleotide (R03004, EC 3.6.1.22, 3.6.1.9). Catalysed by NAD+ diphosphatase: ACP90_25810; nucleoside triphosphate diphosphatase: ACP90_14470.
  Nicotinate D-ribonucleotide <=> Nicotinate D-ribonucleoside. Nicotinate D-ribonucleotide + H2O <=> Nicotinate D-ribonucleoside + Orthophosphate (R03346, EC 3.1.3.5). Catalysed by 5'/3'-nucleotidase: ACP90_15125; 5'-nucleotidase / UDP-sugar diphosphatase: ACP90_20300.
  Nicotinate D-ribonucleoside <=> Nicotinate. Nicotinate D-ribonucleoside + Orthophosphate <=> Nicotinate + alpha-D-Ribose 1-phosphate + H+ (R02295, EC 2.4.2.1). Catalysed by purine-nucleoside phosphorylase: ACP90_24465.
  NAD+ <=> NADP+. ATP + NAD+ <=> ADP + NADP+ (R00104, EC 2.7.1.23). Catalysed by NAD+ kinase: ACP90_12350.
  NAD+ <=> NADP+. NADPH + NAD+ <=> NADP+ + NADH (R00112, EC 1.6.1.1). Catalysed by NAD(P) transhydrogenase: ACP90_16655.
  NAD+ <=> Nicotinamide. NAD+ + Histone N6-acetyl-L-lysine + H2O <=> Nicotinamide + Histone-L-lysine + O-Acetyl-ADP-ribose + H+ (R10633, EC 2.3.1.286). Catalysed by NAD-dependent protein deacetylase/lipoamidase: ACP90_15700.
  NAD+ <=> Nicotinamide. NAD+ + Protein N6-acetyl-L-lysine + H2O <=> Nicotinamide + Protein lysine + O-Acetyl-ADP-ribose + H+ (R10634, EC 2.3.1.286). Catalysed by NAD-dependent protein deacetylase/lipoamidase: ACP90_15700.
  NAD+ <=> NADP+. NADPH + NAD+ + H+ <=> NADP+ + NADH + H+ (R13176, EC 7.1.1.1). Catalysed by proton-translocating NAD(P)+ transhydrogenase subunit alpha: ACP90_18435; proton-translocating NAD(P)+ transhydrogenase subunit beta: pntB (ACP90_18440).
  dGDP <=> dGTP. dGTP + Pyruvate <=> dGDP + Phosphoenolpyruvate (R01858, EC 2.7.1.40). Catalysed by pyruvate kinase: ACP90_04555.
  dGDP <=> dGMP. ATP + dGMP <=> ADP + dGDP (R02090, EC 2.7.4.8). Catalysed by guanylate kinase: ACP90_17225.
  dCDP <=> dCMP. ATP + dCMP <=> ADP + dCDP (R01665, EC 2.7.4.25). Catalysed by CMP/dCMP kinase: ACP90_25310.
  4-Methyl-2-oxopentanoate <=> L-Leucine. L-Leucine + H2O + NAD+ <=> 4-Methyl-2-oxopentanoate + Ammonia + NADH + H+ (R01088, EC 1.4.1.9). Catalysed by leucine dehydrogenase: ACP90_04310.
  L-Alanine <=> Pyruvate. L-Alanine + NAD+ + H2O <=> Pyruvate + Ammonia + NADH + H+ (R00396, EC 1.4.1.1). Catalysed by alanine dehydrogenase: ACP90_09865.
  L-Alanine <=> D-Alanine (R00401, EC 5.1.1.1). Catalysed by alanine racemase: alr (ACP90_17285).
  Formate <=> CO2. Formate + NAD+ <=> H+ + CO2 + NADH (R00519, EC 1.17.1.9). Catalysed by formate dehydrogenase major subunit: ACP90_05950, ACP90_10755, ACP90_21105; formate dehydrogenase iron-sulfur subunit: ACP90_05955, ACP90_10760; formate dehydrogenase subunit delta: ACP90_10745; formate dehydrogenase subunit gamma: ACP90_05960, ACP90_10765; formate dehydrogenase beta subunit: ACP90_21110.
  D-Arginine <=> 5-Guanidino-2-oxopentanoate. D-Arginine + 2-Oxo acid <=> 5-Guanidino-2-oxopentanoate + D-Amino acid (R02924, EC 2.6.1.21). Catalysed by D-alanine transaminase: ACP90_14455.
  L-Arginine <=> 5-Guanidino-2-oxopentanoate. L-Arginine + Pyruvate <=> 5-Guanidino-2-oxopentanoate + L-Alanine (R08197, EC 2.6.1.84). Catalysed by arginine:pyruvate transaminase: ACP90_08715.
  Indole <=> L-Tryptophan. L-Serine + Indole <=> L-Tryptophan + H2O (R00674, EC 4.2.1.20). Catalysed by tryptophan synthase alpha chain: trpA; tryptophan synthase beta chain: ACP90_00715.
  3-Dehydroshikimate <=> Shikimate. Shikimate + NAD+ <=> 3-Dehydroshikimate + NADH + H+ (R06847, EC 1.1.1.24). Catalysed by quinate/shikimate dehydrogenase (NAD+): ACP90_08185, ACP90_08360.
  Pyridoxal phosphate <=> Pyridoxamine phosphate. Pyridoxamine phosphate + H2O + Oxygen <=> Pyridoxal phosphate + Ammonia + Hydrogen peroxide (R00277, EC 1.4.3.5). Catalysed by pyridoxamine 5'-phosphate oxidase: ACP90_22000.
  Pyridoxamine phosphate <=> Pyridoxamine. ATP + Pyridoxamine <=> ADP + Pyridoxamine phosphate (R02493, EC 2.7.1.35). Catalysed by pyridoxine kinase: ACP90_02355.
  D-Glucono-1,5-lactone <=> beta-D-Glucose. beta-D-Glucose + NAD+ <=> D-Glucono-1,5-lactone + NADH + H+ (R01520, EC 1.1.1.47). Catalysed by glucose 1-dehydrogenase: ACP90_04675.
  D-Glucono-1,5-lactone <=> beta-D-Glucose. beta-D-Glucose + NADP+ <=> D-Glucono-1,5-lactone + NADPH + H+ (R01521, EC 1.1.1.47). Catalysed by glucose 1-dehydrogenase: ACP90_04675.
  D-Gluconic acid <=> 6-Phospho-D-gluconate. ATP + D-Gluconic acid <=> ADP + 6-Phospho-D-gluconate (R01737, EC 2.7.1.12). Catalysed by gluconokinase: ACP90_19725.
  2-Dehydro-3-deoxy-D-gluconate <=> (4S)-4,6-Dihydroxy-2,5-dioxohexanoate. 2-Dehydro-3-deoxy-D-gluconate + NAD+ <=> (4S)-4,6-Dihydroxy-2,5-dioxohexanoate + NADH + H+ (R01542, EC 1.1.1.127). Catalysed by 2-dehydro-3-deoxy-D-gluconate 5-dehydrogenase: ACP90_06605.
  O-Phospho-L-serine <=> L-Cysteine. O-Phospho-L-serine + Hydrogen sulfide <=> L-Cysteine + Orthophosphate (R07274, EC 2.5.1.47). Catalysed by cysteine synthase: ACP90_00320, ACP90_10540, ACP90_15515.
  Thiamine <=> 5-(2-Hydroxyethyl)-4-methylthiazole + 4-Amino-5-hydroxymethyl-2-methylpyrimidine. Thiamine + H2O <=> 4-Amino-5-hydroxymethyl-2-methylpyrimidine + 5-(2-Hydroxyethyl)-4-methylthiazole + H+ (R02133, EC 3.5.99.2). Catalysed by thiaminase (transcriptional activator TenA): ACP90_02905, ACP90_15235.
  4-Amino-5-aminomethyl-2-methylpyrimidine <=> 4-Amino-5-hydroxymethyl-2-methylpyrimidine. 4-Amino-5-aminomethyl-2-methylpyrimidine + H2O <=> 4-Amino-5-hydroxymethyl-2-methylpyrimidine + Ammonia (R09993, EC 3.5.99.2). Catalysed by thiaminase (transcriptional activator TenA): ACP90_02905, ACP90_15235.
  Thymine <=> Thymidine. Thymidine + Orthophosphate <=> Thymine + 2-Deoxy-D-ribose 1-phosphate (R01570, EC 2.4.2.4). Catalysed by thymidine phosphorylase: ACP90_24455.
  Thymidine <=> dTMP. ATP + Thymidine <=> ADP + dTMP (R01567, EC 2.7.1.21). Catalysed by thymidine kinase: ACP90_07535.
  dTTP <=> dTMP. dTTP + H2O <=> dTMP + Diphosphate (R11323, EC 3.6.1.9). Catalysed by nucleoside triphosphate diphosphatase: ACP90_14470.
  Thymidine <=> dTMP. dTMP + H2O <=> Thymidine + Orthophosphate (R01569, EC 3.1.3.5, 3.1.3.89). Catalysed by 5'/3'-nucleotidase: ACP90_15125; 5'-nucleotidase: ACP90_22485; 5'-nucleotidase / UDP-sugar diphosphatase: ACP90_20300.
  3-Hydroxypimeloyl-CoA <=> 3-Oxopimeloyl-CoA. 3-Hydroxypimeloyl-CoA + NAD+ <=> 3-Oxopimeloyl-CoA + NADH + H+ (R05305, EC 1.1.1.35). Catalysed by 3-hydroxyacyl-CoA dehydrogenase / enoyl-CoA hydratase / 3-hydroxybutyryl-CoA epimerase: ACP90_21660; 3-hydroxyacyl-CoA dehydrogenase: ACP90_26685.
  Biotin <=> Biotinyl-5'-AMP. ATP + Biotin <=> Diphosphate + Biotinyl-5'-AMP (R01074, EC 6.3.4.15). Catalysed by BirA family transcriptional regulator, biotin operon repressor / biotin---[acetyl-CoA-carboxylase] ligase: ACP90_13745.
  Biotinyl-5'-AMP <=> Holo-[carboxylase]. Biotinyl-5'-AMP + Apo-[carboxylase] <=> AMP + Holo-[carboxylase] (R05145, EC 6.3.4.15). Catalysed by BirA family transcriptional regulator, biotin operon repressor / biotin---[acetyl-CoA-carboxylase] ligase: ACP90_13745.
  (S)-Allantoin <=> (R)(-)-Allantoin (R03925, EC 5.1.99.3). Catalysed by allantoin racemase: ACP90_17055.
  (S)-Ureidoglycine <=> (S)-Ureidoglycolate. (S)-Ureidoglycine + H2O <=> (S)-Ureidoglycolate + Ammonia (R05554, EC 3.5.3.26). Catalysed by (S)-ureidoglycine aminohydrolase: ACP90_16905, ACP90_23580.
  (S)-Ureidoglycolate <=> Urea. (S)-Ureidoglycolate <=> Glyoxylate + Urea (R00776, EC 4.3.2.3). Catalysed by ureidoglycolate lyase: ACP90_23540.
  Urea-1-carboxylate <=> CO2. Urea-1-carboxylate + H2O <=> 2 CO2 + 2 Ammonia (R00005, EC 3.5.1.54). Catalysed by allophanate hydrolase: ACP90_13810.
  Urea <=> HCO3-. Urea + 2 H2O <=> HCO3- + 2 Ammonia (R13420, EC 3.5.1.5). Catalysed by urease subunit alpha: ureC (ACP90_01025); urease subunit beta: ureB (ACP90_01040); urease subunit gamma: ureA (ACP90_01045).
  HCO3- <=> CO2. HCO3- + H+ <=> CO2 + H2O (R10092, EC 4.2.1.1). Catalysed by carbonic anhydrase: ACP90_02790.
  Maltose <=> D-Glucose. Maltose + H2O <=> 2 D-Glucose (R00028, EC 3.2.1.20). Catalysed by alpha-glucosidase: ACP90_03865, ACP90_23870.
  4a-Hydroxytetrahydrobiopterin <=> Dihydrobiopterin. 4a-Hydroxytetrahydrobiopterin <=> Dihydrobiopterin + H2O (R04734, EC 4.2.1.96). Catalysed by 4a-hydroxytetrahydrobiopterin dehydratase: ACP90_02130.
  Tetrahydrobiopterin <=> 7,8-Dihydrobiopterin. Tetrahydrobiopterin + NADP+ <=> 7,8-Dihydrobiopterin + NADPH + H+ (R11765, EC 1.5.1.3). Catalysed by dihydrofolate reductase: ACP90_09455.
  L-Ornithine <=> L-Proline. L-Ornithine <=> L-Proline + Ammonia (R00671, EC 4.3.1.12). Catalysed by ornithine cyclodeaminase: ACP90_00665.
  Naringenin <=> Naringenin 7-O-beta-D-glucoside. Naringenin 7-O-beta-D-glucoside + H2O <=> Naringenin + beta-D-Glucose (R13081, EC 3.2.1.21). Catalysed by beta-glucosidase: ACP90_09440.
  (S)-4-Hydroxymandelonitrile <=> Dhurrin. Dhurrin + H2O <=> (S)-4-Hydroxymandelonitrile + beta-D-Glucose (R10035, EC 3.2.1.21). Catalysed by beta-glucosidase: ACP90_09440.
  Galactosylceramide <=> Sulfatide. Sulfatide + H2O <=> Galactosylceramide + Sulfate (R04856, EC 3.1.6.1). Catalysed by arylsulfatase: ACP90_01255, ACP90_13450, ACP90_16745, ACP90_22325.
  Reduced FMN <=> Dimethylbenzimidazole. Reduced FMN + Oxygen <=> Dimethylbenzimidazole + D-Erythrose 4-phosphate + H2O (R09083, EC 1.13.11.79). Catalysed by 5,6-dimethylbenzimidazole synthase: ACP90_07255.
  Methylamine <=> Formaldehyde. Methylamine + H2O + 2 Amicyanin <=> Formaldehyde + Ammonia + 2 Reduced amicyanin + 2 H+ (R00606, EC 1.4.9.1). Catalysed by quinohemoprotein amine dehydrogenase: ACP90_10715.
  S-(Hydroxymethyl)glutathione <=> S-Formylglutathione. S-(Hydroxymethyl)glutathione + NAD+ <=> S-Formylglutathione + NADH + H+ (R06983, EC 1.1.1.284). Catalysed by S-(hydroxymethyl)glutathione dehydrogenase / alcohol dehydrogenase: ACP90_15955.
  S-Formylglutathione <=> Formate. S-Formylglutathione + H2O <=> Formate + Glutathione (R00527, EC 3.1.2.12). Catalysed by S-formylglutathione hydrolase: ACP90_15950.
  Methylamine <=> N-Methyl-L-glutamate. Methylamine + L-Glutamate <=> Ammonia + N-Methyl-L-glutamate (R01586, EC 2.1.1.21). Catalysed by methylamine---glutamate N-methyltransferase subunit C: ACP90_05565.
  Molybdoenzyme molybdenum cofactor <=> Guanylyl molybdenum cofactor. Molybdoenzyme molybdenum cofactor + GTP <=> Guanylyl molybdenum cofactor + Diphosphate (R11581, EC 2.7.7.77). Catalysed by molybdenum cofactor guanylyltransferase: ACP90_16320.
  Sarcosine <=> Betaine. 2 S-Adenosyl-L-methionine + Sarcosine <=> 2 S-Adenosyl-L-homocysteine + Betaine (R10061, EC 2.1.1.157). Catalysed by glycine/sarcosine/dimethylglycine N-methyltransferase: ACP90_08120.
  5-Oxoproline <=> L-Glutamate. ATP + 5-Oxoproline + 2 H2O <=> ADP + Orthophosphate + L-Glutamate (R00251, EC 3.5.2.9). Catalysed by 5-oxoprolinase (ATP-hydrolysing): ACP90_09130.
  Propanoate <=> Propanoyl-CoA. ATP + Propanoate + CoA <=> AMP + Diphosphate + Propanoyl-CoA (R00925, EC 6.2.1.1, 6.2.1.17). Catalysed by acetyl-CoA synthetase: ACP90_00985, ACP90_02520, ACP90_03090; propionyl-CoA synthetase: prpE (ACP90_04670).
  Propanoate <=> Propanoyl-CoA. Acetyl-CoA + Propanoate <=> Acetate + Propanoyl-CoA (R00928, EC 2.8.3.1). Catalysed by propionate CoA-transferase: ACP90_03195.
  Propanoate <=> Propanoyl phosphate. ATP + Propanoate <=> ADP + Propanoyl phosphate (R01353, EC 2.7.2.1). Catalysed by acetate kinase: ACP90_24390.
  myo-Inositol 4-phosphate <=> myo-Inositol. myo-Inositol 4-phosphate + H2O <=> myo-Inositol + Orthophosphate (R01186, EC 3.1.3.25). Catalysed by myo-inositol-1(or 4)-monophosphatase: ACP90_03150, ACP90_04740, ACP90_17320, ACP90_23040.
  4-Aminobutyraldehyde <=> 4-Aminobutanoate. 4-Aminobutyraldehyde + NADP+ + H2O <=> 4-Aminobutanoate + NADPH + H+ (R01986, EC 1.2.1.3). Catalysed by aldehyde dehydrogenase (NAD+): ACP90_03620, ACP90_11100, ACP90_18640, ACP90_22070.
  4-Aminobutyraldehyde <=> 4-Aminobutanoate. 4-Aminobutyraldehyde + NAD+ + H2O <=> 4-Aminobutanoate + NADH + H+ (R02549, EC 1.2.1.3). Catalysed by aldehyde dehydrogenase (NAD+): ACP90_03620, ACP90_11100, ACP90_18640, ACP90_22070.
  Putrescine <=> 4-Aminobutyraldehyde. Putrescine + Pyruvate <=> 4-Aminobutyraldehyde + L-Alanine (R08714, EC 2.6.1.113). Catalysed by putrescine---pyruvate transaminase: ACP90_23790.
  Carboxyspermidine <=> Spermidine. Carboxyspermidine <=> Spermidine + CO2 (R09081, EC 4.1.1.96). Catalysed by carboxynorspermidine decarboxylase: ACP90_26430.
  5-Hydroxy-N-formylkynurenine <=> 5-Hydroxykynurenine. 5-Hydroxy-N-formylkynurenine + H2O <=> 5-Hydroxykynurenine + Formate (R04911, EC 3.5.1.9). Catalysed by arylformamidase: ACP90_13950; arylformamidase: ACP90_23990.
  3,4-Dihydroxymandelaldehyde <=> 3,4-Dihydroxyphenylethyleneglycol. 3,4-Dihydroxyphenylethyleneglycol + NAD+ <=> 3,4-Dihydroxymandelaldehyde + NADH + H+ (R04880, EC 1.1.1.1). Catalysed by S-(hydroxymethyl)glutathione dehydrogenase / alcohol dehydrogenase: ACP90_15955.
  Creatine <=> Sarcosine. Creatine + H2O <=> Sarcosine + Urea (R01566, EC 3.5.3.3). Catalysed by creatinase: ACP90_26620.
  Creatinine <=> Creatine. Creatinine + H2O <=> Creatine (R01884, EC 3.5.2.10). Catalysed by creatinine amidohydrolase: ACP90_04160, ACP90_26935.
  Creatinine <=> N-Methylhydantoin. Creatinine + H2O <=> N-Methylhydantoin + Ammonia (R02922, EC 3.5.4.21). Catalysed by cytosine/creatinine deaminase: ACP90_07365, ACP90_12475, ACP90_26910.
  L-Glutamate 5-semialdehyde <=> L-Glutamate. L-Glutamate 5-semialdehyde + NAD+ + H2O <=> L-Glutamate + NADH + H+ (R00245, EC 1.2.1.88). Catalysed by RHH-type transcriptional regulator, proline utilization regulon repressor / proline dehydrogenase / delta 1-pyrroline-5-carboxylate dehydrogenase: ACP90_24535.
  3'-Phosphoadenylyl sulfate <=> Adenylyl sulfate. 3'-Phosphoadenylyl sulfate + H2O <=> Adenylyl sulfate + Orthophosphate (R00508, EC 3.1.3.7). Catalysed by 3'(2'), 5'-bisphosphate nucleotidase: ACP90_19655.
  Parapyruvate <=> Pyruvate. Parapyruvate <=> 2 Pyruvate (R00008, EC 4.1.3.17). Catalysed by 4-hydroxy-4-methyl-2-oxoglutarate aldolase: ACP90_08345.
  Galactitol <=> D-Tagatose. Galactitol + NAD+ <=> D-Tagatose + NADH + H+ (R02928, EC 1.1.1.16). Catalysed by galactitol 2-dehydrogenase / sorbitol dehydrogenase: ACP90_06155.
  D-Galactose <=> D-Galactono-1,4-lactone. D-Galactose + NAD+ <=> D-Galactono-1,4-lactone + NADH + H+ (R01094, EC 1.1.1.48). Catalysed by D-galactose 1-dehydrogenase: ACP90_20260; galactose dehydrogenase: ACP90_05475.
  D-Galactose <=> D-Galactono-1,4-lactone. D-Galactose + NADP+ <=> D-Galactono-1,4-lactone + NADPH + H+ (R01097, EC 1.1.1.120, 1.1.1.48). Catalysed by D-galactose 1-dehydrogenase: ACP90_20260; galactose dehydrogenase: ACP90_05475.
  Raffinose <=> Sucrose. Raffinose + H2O <=> D-Galactose + Sucrose (R01103, EC 3.2.1.22). Catalysed by alpha-galactosidase: ACP90_05480.
  Raffinose <=> Melibiose. Raffinose + H2O <=> Melibiose + D-Fructose (R02410, EC 3.2.1.26). Catalysed by beta-fructofuranosidase: ACP90_19450.
  Melibiose <=> D-Glucose. Melibiose + H2O <=> D-Galactose + D-Glucose (R01101, EC 3.2.1.22). Catalysed by alpha-galactosidase: ACP90_05480.
  Stachyose <=> D-Gal alpha 1->6D-Gal alpha 1->6D-Glucose. Stachyose + H2O <=> D-Gal alpha 1->6D-Gal alpha 1->6D-Glucose + D-Fructose (R03635, EC 3.2.1.26). Catalysed by beta-fructofuranosidase: ACP90_19450.
  D-Gal alpha 1->6D-Gal alpha 1->6D-Glucose <=> D-Galactose. D-Gal alpha 1->6D-Gal alpha 1->6D-Glucose + H2O <=> D-Galactose + Melibiose (R05549, EC 3.2.1.22). Catalysed by alpha-galactosidase: ACP90_05480.
  Raffinose <=> Stachyose. Stachyose + H2O <=> Raffinose + D-Galactose (R03634, EC 3.2.1.22). Catalysed by alpha-galactosidase: ACP90_05480.
  sn-Glycerol 3-phosphate <=> Glycerone phosphate. sn-Glycerol 3-phosphate + NAD+ <=> Glycerone phosphate + NADH + H+ (R00842, EC 1.1.1.94). Catalysed by glycerol-3-phosphate dehydrogenase (NAD(P)+): ACP90_03015.
  sn-Glycerol 3-phosphate <=> Glycerone phosphate. sn-Glycerol 3-phosphate + NADP+ <=> Glycerone phosphate + NADPH + H+ (R00844, EC 1.1.1.94). Catalysed by glycerol-3-phosphate dehydrogenase (NAD(P)+): ACP90_03015.
  sn-Glycerol 3-phosphate <=> Glycerol. ATP + Glycerol <=> ADP + sn-Glycerol 3-phosphate (R00847, EC 2.7.1.30). Catalysed by glycerol kinase: ACP90_05070.
  sn-Glycerol 3-phosphate <=> Glycerone phosphate. sn-Glycerol 3-phosphate + FAD <=> Glycerone phosphate + FADH2 (R00848, EC 1.1.5.3). Catalysed by glycerol-3-phosphate dehydrogenase: ACP90_04120, ACP90_05065.
  sn-Glycerol 3-phosphate <=> 1-Acyl-sn-glycerol 3-phosphate. Acyl phosphate + sn-Glycerol 3-phosphate <=> 1-Acyl-sn-glycerol 3-phosphate + Orthophosphate (R12241, EC 2.3.1.275). Catalysed by acyl phosphate:glycerol-3-phosphate acyltransferase: ACP90_16800.
  1,2-Diacyl-sn-glycerol <=> Phosphatidate. ATP + 1,2-Diacyl-sn-glycerol <=> ADP + Phosphatidate (R02240, EC 2.7.1.107). Catalysed by diacylglycerol kinase (ATP): ACP90_02200, ACP90_22910.
  N-Acetyl-D-glucosamine 6-phosphate <=> D-Glucosamine 6-phosphate. N-Acetyl-D-glucosamine 6-phosphate + H2O <=> D-Glucosamine 6-phosphate + Acetate (R02059, EC 3.5.1.25). Catalysed by N-acetylglucosamine-6-phosphate deacetylase: ACP90_15390.
  N-Acetyl-D-glucosamine 6-phosphate <=> N-Acetylmuramic acid 6-phosphate. (R)-Lactate + N-Acetyl-D-glucosamine 6-phosphate <=> N-Acetylmuramic acid 6-phosphate + H2O (R08555, EC 4.2.1.126). Catalysed by N-acetylmuramic acid 6-phosphate etherase: ACP90_15405.
  1-Aminocyclopropane-1-carboxylate <=> 2-Oxobutanoate. 1-Aminocyclopropane-1-carboxylate + H2O <=> 2-Oxobutanoate + Ammonia (R00997, EC 3.5.99.7). Catalysed by 1-aminocyclopropane-1-carboxylate deaminase: ACP90_09700.
  Lactosylceramide <=> Globotriaosylceramide. H2O + Globotriaosylceramide <=> D-Galactose + Lactosylceramide (R05961, EC 3.2.1.22). Catalysed by alpha-galactosidase: ACP90_05480.
  Globotriaosylceramide <=> Globoside. H2O + Globoside <=> N-Acetyl-D-galactosamine + Globotriaosylceramide (R05963, EC 3.2.1.52). Catalysed by hexosaminidase: ACP90_15475.
  GM3 <=> GM2. GM2 + H2O <=> GM3 + N-Acetyl-D-galactosamine (R06004, EC 3.2.1.52). Catalysed by hexosaminidase: ACP90_15475.
  5-Dehydro-4-deoxy-D-glucuronate <=> (4S)-4,6-Dihydroxy-2,5-dioxohexanoate (R04383, EC 5.3.1.17). Catalysed by 4-deoxy-L-threo-5-hexosulose-uronate ketol-isomerase: ACP90_06610.
  4-Deoxy-L-threo-hex-4-enopyranuronate <=> 5-Dehydro-4-deoxy-D-glucuronate (R13196, EC 4.2.99.25). Catalysed by unsaturated pyranuronate lyase: ACP90_01855, ACP90_06615.
  D-Glucose 6-phosphate <=> D-Glucose. ATP + D-Glucose <=> ADP + D-Glucose 6-phosphate (R00299, EC 2.7.1.2). Catalysed by glucokinase: ACP90_24520, ACP90_27105.
  D-Glucose 6-phosphate <=> D-Fructose 6-phosphate (R00771, EC 5.3.1.9). Catalysed by glucose-6-phosphate isomerase: ACP90_09890.
  D-Ornithine <=> 5-Amino-2-oxopentanoic acid. D-Ornithine + 2-Oxo acid <=> 5-Amino-2-oxopentanoic acid + D-Amino acid (R02459, EC 2.6.1.21). Catalysed by D-alanine transaminase: ACP90_14455.
  Lactosylceramide sulfate <=> Gangliotriaosylceramide-II3 sulfate. Gangliotriaosylceramide-II3 sulfate + H2O <=> Lactosylceramide sulfate + N-Acetyl-D-galactosamine (R12963, EC 3.2.1.52). Catalysed by hexosaminidase: ACP90_15475.
  Glutathione <=> Cys-Gly. Glutathione + H2O <=> Cys-Gly + L-Glutamate (R00494, EC 3.4.19.13). Catalysed by gamma-glutamyltranspeptidase / glutathione hydrolase: ACP90_01530, ACP90_02490, ACP90_27260.
  Cys-Gly <=> Glycine + L-Cysteine. Cys-Gly + H2O <=> L-Cysteine + Glycine (R00899, EC 3.4.11.1, 3.4.11.2). Catalysed by leucyl aminopeptidase: ACP90_17185, ACP90_24315; aminopeptidase N: pepN (ACP90_19330).
  Glutathione <=> (5-L-Glutamyl)-L-amino acid. Glutathione + L-Amino acid <=> Cys-Gly + (5-L-Glutamyl)-L-amino acid (R01262, EC 2.3.2.2). Catalysed by gamma-glutamyltranspeptidase / glutathione hydrolase: ACP90_01530, ACP90_02490, ACP90_27260.
  Glutathione <=> R-S-Glutathione. RX + Glutathione <=> Halide + R-S-Glutathione (R03522, EC 2.5.1.18). Catalysed by glutathione S-transferase: ACP90_01020, ACP90_02420, ACP90_07695, ACP90_09540, ACP90_10620, ACP90_10855, ACP90_11480, ACP90_13325, ACP90_16345, ACP90_19365, ACP90_19670, ACP90_21090, ACP90_21500, ACP90_21645, ACP90_22815, ACP90_22850.
  R-S-Glutathione <=> R-S-Cysteinylglycine. R-S-Glutathione + H2O <=> R-S-Cysteinylglycine + L-Glutamate (R03916, EC 2.3.2.2). Catalysed by gamma-glutamyltranspeptidase / glutathione hydrolase: ACP90_01530, ACP90_02490, ACP90_27260.
  R-S-Cysteinylglycine <=> S-Substituted L-cysteine. R-S-Cysteinylglycine + H2O <=> S-Substituted L-cysteine + Glycine (R04951, EC 3.4.11.1, 3.4.11.2). Catalysed by leucyl aminopeptidase: ACP90_17185, ACP90_24315; aminopeptidase N: pepN.
  Glutathione disulfide <=> Glutathione. 2 Glutathione + NADP+ <=> Glutathione disulfide + NADPH + H+ (R00115, EC 1.8.1.7). Catalysed by glutathione reductase (NADPH): ACP90_17570.
  Glutathione <=> 5-Oxoproline + Cys-Gly. Glutathione <=> Cys-Gly + 5-Oxoproline (R11861, EC 4.3.2.7). Catalysed by glutathione-specific gamma-glutamylcyclotransferase: ACP90_01225, ACP90_17550.
  Glutathione disulfide <=> Glutathione. Hydrogen peroxide + 2 Glutathione <=> Glutathione disulfide + 2 H2O (R00274, EC 1.11.1.9). Catalysed by glutathione peroxidase: ACP90_25200.
  Glutathione disulfide <=> Glutathione. 2 Glutathione + ROOH <=> Glutathione disulfide + H2O + ROH (R12578, EC 1.11.1.27). Catalysed by glutaredoxin/glutathione-dependent peroxiredoxin: ACP90_22945.
  L-Fuculose 1-phosphate <=> Glycerone phosphate. L-Fuculose 1-phosphate <=> Glycerone phosphate + (S)-Lactaldehyde (R02262, EC 4.1.2.17). Catalysed by L-fuculose-phosphate aldolase: ACP90_02800, ACP90_16630.
  L-Fucose <=> L-Fucono-1,5-lactone. L-Fucose + NAD+ <=> L-Fucono-1,5-lactone + NADH + H+ (R08926, EC 1.1.1.122). Catalysed by D-threo-aldose 1-dehydrogenase: ACP90_18745.
  Nitroalkane <=> Nitrite. Ethylnitronate + Oxygen + Reduced FMN <=> Acetaldehyde + Nitrite + FMN + H2O (R00025, EC 1.13.12.16). Catalysed by nitronate monooxygenase: ACP90_00410, ACP90_26705.
  (R)-Malate <=> Pyruvate. (R)-Malate + NAD+ <=> Pyruvate + CO2 + NADH + H+ (R00215, EC 1.1.1.83). Catalysed by tartrate dehydrogenase/decarboxylase / D-malate dehydrogenase: ACP90_08300, ACP90_08305.
  4-Carboxy-4-hydroxy-2-oxoadipate <=> Oxaloacetate. 4-Carboxy-4-hydroxy-2-oxoadipate <=> Oxaloacetate + Pyruvate (R00350, EC 4.1.3.17). Catalysed by 4-hydroxy-4-methyl-2-oxoglutarate aldolase: ACP90_08345.
  4-Hydroxy-2-oxoglutarate <=> Glyoxylate. 4-Hydroxy-2-oxoglutarate <=> Pyruvate + Glyoxylate (R00470, EC 4.1.3.42). Catalysed by 2-dehydro-3-deoxyphosphogluconate aldolase / (4S)-4-hydroxy-2-oxoglutarate aldolase: ACP90_09915.
  Formamide <=> Ammonia. Formamide + H2O <=> Formate + Ammonia (R00524, EC 3.5.1.49). Catalysed by formamidase: ACP90_20600.
  Nitrile <=> Ammonia. Nitrile + 2 H2O <=> Carboxylate + Ammonia (R00540, EC 3.5.5.1). Catalysed by nitrilase: ACP90_07520.
  L-Asparagine <=> L-Aspartate. ATP + L-Aspartate + L-Glutamine + H2O <=> AMP + Diphosphate + L-Asparagine + L-Glutamate (R00578, EC 6.3.5.4). Catalysed by asparagine synthase (glutamine-hydrolysing): ACP90_12105.
  ITP <=> IMP. ITP + H2O <=> IMP + Diphosphate (R00720, EC 3.6.1.66). Catalysed by XTP/dITP diphosphohydrolase: ACP90_00550; nucleoside triphosphate diphosphatase: ACP90_14470.
  ITP <=> IDP. ATP + IDP <=> ADP + ITP (R00722, EC 2.7.4.6). Catalysed by nucleoside-diphosphate kinase: ndk.
  Ethanol <=> Acetaldehyde. Ethanol + NAD+ <=> Acetaldehyde + NADH + H+ (R00754, EC 1.1.1.1). Catalysed by S-(hydroxymethyl)glutathione dehydrogenase / alcohol dehydrogenase: ACP90_15955.
  Mannitol <=> D-Fructose. Mannitol + NAD+ <=> D-Fructose + NADH + H+ (R00868, EC 1.1.1.67). Catalysed by mannitol 2-dehydrogenase: ACP90_06150.
  D-Sorbitol <=> D-Fructose. D-Sorbitol + NAD+ <=> D-Fructose + NADH + H+ (R00875, EC 1.1.1.-). Catalysed by galactitol 2-dehydrogenase / sorbitol dehydrogenase: ACP90_06155.
  Dolichyl phosphate D-mannose <=> GDP-mannose + Dolichyl phosphate. GDP-mannose + Dolichyl phosphate <=> GDP + Dolichyl phosphate D-mannose (R01009, EC 2.4.1.83). Catalysed by dolichol-phosphate mannosyltransferase: ACP90_23310, ACP90_25285.
  D-Ribose <=> D-Ribose 5-phosphate. ATP + D-Ribose <=> ADP + D-Ribose 5-phosphate (R01051, EC 2.7.1.15). Catalysed by ribokinase: ACP90_18605, ACP90_24425.
  O-Acetyl-L-homoserine <=> L-Homocysteine. O-Acetyl-L-homoserine + Hydrogen sulfide <=> L-Homocysteine + Acetate (R01287, EC 2.5.1.49). Catalysed by O-acetylhomoserine (thiol)-lyase: ACP90_17795.
  Acyl-[acyl-carrier protein] <=> trans-2,3-Dehydroacyl-[acyl-carrier protein]. Acyl-[acyl-carrier protein] + NADP+ <=> trans-2,3-Dehydroacyl-[acyl-carrier protein] + NADPH + H+ (R01404, EC 1.3.1.10). Catalysed by enoyl-[acyl-carrier protein] reductase I: ACP90_00775, ACP90_20020, ACP90_22240.
  5-Methylcytosine <=> Thymine. 5-Methylcytosine + H2O <=> Thymine + Ammonia (R01411, EC 3.5.4.1). Catalysed by cytosine/creatinine deaminase: ACP90_07365, ACP90_12475, ACP90_26910.
  1,4-beta-D-Xylan <=> D-Xylose. D-Xylose + 1,4-beta-D-Xylan <=> 1,4-beta-D-Xylan + H2O (R01433, EC 3.2.1.37). Catalysed by xylan 1,4-beta-xylosidase: ACP90_27070.
  D-Xylonate <=> 2-Dehydro-3-deoxy-D-xylonate. D-Xylonate <=> 2-Dehydro-3-deoxy-D-xylonate + H2O (R02429, EC 4.2.1.82). Catalysed by xylonate dehydratase: ACP90_00130.
  D-Xylose <=> D-Xylulose (R01432, EC 5.3.1.5). Catalysed by xylose isomerase: ACP90_26850.
  Cob(I)alamin <=> Cobamide coenzyme. ATP + Cob(I)alamin <=> Triphosphate + Cobamide coenzyme (R01492, EC 2.5.1.17). Catalysed by cob(I)alamin adenosyltransferase: ACP90_01090; cob(I)alamin adenosyltransferase: ACP90_15360.
  Deoxycytidine <=> dCMP. dCMP + H2O <=> Deoxycytidine + Orthophosphate (R01664, EC 3.1.3.5, 3.1.3.89). Catalysed by 5'/3'-nucleotidase: ACP90_15125; 5'-nucleotidase: ACP90_22485; 5'-nucleotidase / UDP-sugar diphosphatase: ACP90_20300.
  Butanoic acid <=> Butanoyl-CoA. Butanoyl-CoA + Acetate <=> Butanoic acid + Acetyl-CoA (R01179, EC 2.8.3.8). Catalysed by acetate CoA/acetoacetate CoA-transferase alpha subunit: ACP90_09215; acetate CoA/acetoacetate CoA-transferase beta subunit: ACP90_09210.
  Pyridoxal <=> Pyridoxamine. Pyridoxamine + H2O + Oxygen <=> Pyridoxal + Ammonia + Hydrogen peroxide (R01710, EC 1.4.3.5). Catalysed by pyridoxamine 5'-phosphate oxidase: ACP90_22000.
  Pyridoxal <=> Pyridoxine. Pyridoxine + Oxygen <=> Pyridoxal + Hydrogen peroxide (R01711, EC 1.4.3.5). Catalysed by pyridoxamine 5'-phosphate oxidase: ACP90_22000.
  (R)-S-Lactoylglutathione <=> (R)-Lactate. (R)-S-Lactoylglutathione + H2O <=> Glutathione + (R)-Lactate (R01736, EC 3.1.2.6). Catalysed by hydroxyacylglutathione hydrolase: ACP90_01435, ACP90_07730.
  O-Acetyl-L-homoserine <=> L-Homoserine. Acetyl-CoA + L-Homoserine <=> CoA + O-Acetyl-L-homoserine (R01776, EC 2.3.1.31). Catalysed by homoserine O-acetyltransferase/O-succinyltransferase: metX.
  Quinate <=> 3-Dehydroquinate. Quinate + NAD+ <=> 3-Dehydroquinate + NADH + H+ (R01872, EC 1.1.1.24). Catalysed by quinate/shikimate dehydrogenase (NAD+): ACP90_08185, ACP90_08360.
  O-Acetyl-L-homoserine <=> L-Homocysteine. O-Acetyl-L-homoserine + Thiosulfate + Thioredoxin + H+ <=> L-Homocysteine + Sulfite + Thioredoxin disulfide + Acetate (R02026). Catalysed by cystathionine gamma-synthase: ACP90_16370; O-acetylhomoserine (thiol)-lyase: ACP90_17795.
  Imidazole-4-acetaldehyde <=> Imidazole-4-acetate. Imidazole-4-acetaldehyde + NAD+ + H2O <=> Imidazole-4-acetate + NADH + H+ (R04065, EC 1.2.1.3). Catalysed by aldehyde dehydrogenase (NAD+): ACP90_03620, ACP90_11100, ACP90_18640, ACP90_22070.
  Nicotinamide-beta-riboside <=> Nicotinamide. Nicotinamide-beta-riboside + Orthophosphate <=> Nicotinamide + alpha-D-Ribose 1-phosphate (R02294, EC 2.4.2.1). Catalysed by purine-nucleoside phosphorylase: ACP90_24465.
  Nicotinamide-beta-riboside <=> Nicotinamide D-ribonucleotide. Nicotinamide D-ribonucleotide + H2O <=> Nicotinamide-beta-riboside + Orthophosphate (R02323, EC 3.1.3.5). Catalysed by 5'/3'-nucleotidase: ACP90_15125; 5'-nucleotidase / UDP-sugar diphosphatase: ACP90_20300.
